filtered-Reactions.tbl (DriesClose/Validation-PaRMMoSaHN): glycolate and glyoxylate degradation I
Organism: an organism or community that the file does not name
3 reactions and 4 genes.

- Glycolate + Ubiquinone-8 → Glyoxalate + Ubiquinol-8 in the cytosol. Glycolate oxidase (EC 1.1.99.14), encoded by EGBHEG_05730 or EGBHEG_23600.
- H+ + 2 Glyoxalate → CO2 + Tartronate semialdehyde in the cytosol. glyoxylate carboxy-lyase (dimerizing; tartronate-semialdehyde-forming) (EC 4.1.1.47), encoded by EGBHEG_04425 or EGBHEG_23935.
- H+ + FAD + Glycolate → Glyoxalate + FADH2 in the cytosol. Glycolate:(FAD) 2-oxidoreductase (EC 1.1.99.14), encoded by EGBHEG_05730 or EGBHEG_23600.

Genes: EGBHEG_04425, EGBHEG_23935, EGBHEG_05730, EGBHEG_23600